One subsystem of Gut microbiome atlas model msp_0947, a genome-scale metabolic model of [Clostridium] sp. 26 22 (metagenomic species pangenome msp_0947): 6 reactions.
The model file names no subsystems; reactions are grouped by the subsystem or pathway that their identifiers have in BiGG, VMH, KEGG or MetaCyc, so a group may be only a fragment of its pathway.

1. GTP 7,8-8,9-dihydrolase (pyrophosphate-forming), EC 3.5.4.25
   3 H2O + GTP → PPi + Formate + H+ + 2,5-Diamino-6-(5'-phosphoribosylamino)-4-pyrimidineone  (cytosol)

2. pyrimidine phosphatase, EC 3.1.3.-
   H2O + 5-Amino-6--5-phosphoribitylaminouracil → Phosphate + H+ + 4--1-D-Ribitylamino-5-aminouracil  (cytosol)

3. 3,4-Dihydroxy-2-butanone 4-phosphate synthase, EC 4.1.99.12
   D-Ribulose5-phosphate → Formate + H+ + 3-4-dihydroxy-2-butanone4-phosphate  (cytosol)

4. ATP:FMN adenylyltransferase, EC 2.7.7.2
   ATP + FMN → PPi + FAD  (cytosol)

5. Riboflavin-5-phosphate phosphohydrolase (acid optimum), EC 3.1.3.2
   H2O + FMN → Phosphate + H+ + Riboflavin  (cytosol)

6. ATP:riboflavin 5'-phosphotransferase, EC 2.7.1.26
   ATP + Riboflavin → ADP + FMN  (cytosol)

Subsystem: Riboflavin metabolism